Cardiolipin Biosynthesis CL(10:0/16:0/18:0/18:1(11Z)) (PW005222)

Organism: Saccharomyces cerevisiae S288C
Source: YMDB

Reactions of these enzymes among the pathway's metabolites:
1. PA(10:0/16:0) + Hydrogen Ion + Cytidine triphosphate => Pyrophosphate + CDP-DG(10:0/16:0); enzyme: Phosphatidate cytidylyltransferase (CDS1), Phosphatidate cytidylyltransferase, mitochondrial (TAM41)
2. CDP-DG(10:0/16:0) + Glycerol 3-phosphate => PGP(16:0/16:0) + Hydrogen Ion + Cytidine monophosphate; enzyme: CDP-diacylglycerol--glycerol-3-phosphate 3-phosphatidyltransferase (PGS1)
3. PGP(16:0/16:0) + water => phosphate + PG(16:0/16:0); enzyme: Phosphatidylglycerophosphatase GEP4, mitochondrial (GEP4)
4. PG(16:0/16:0) + CDP-DG(18:0/18:1(11Z)) => Cytidine monophosphate + Hydrogen Ion + CL(10:0/16:0/18:0/18:1(11Z)); enzyme: Cardiolipin synthase (CRD1)
5. CL(10:0/16:0/18:0/18:1(11Z)) => 1-MLCL(0:0/10:0/16:0/18:0); enzyme: Cld1p (N1P9W4)
6. 2-MLCL(10:0/16:0/18:0/0:0) => CL(10:0/16:0/18:0/18:1(11Z)); enzyme: Taz1p (N1NWI7)

Proteins:
Probable 1-acyl-sn-glycerol-3-phosphate acyltransferase (SLC1, YDL052C, P33333); Glycerol-3-phosphate O-acyltransferase 1 (GPT1, YBL011W, P32784); Glycerol-3-phosphate O-acyltransferase 2 (GPT2, YKR067W, P36148); Lysophospholipid acyltransferase (ALE1, YOR175C, Q08548); CDP-diacylglycerol--glycerol-3-phosphate 3-phosphatidyltransferase (PGS1, YCL004W, P25578); Phosphatidate cytidylyltransferase (CDS1, YBR029C, P38221); Cardiolipin synthase (CRD1, YDL142C, Q07560); Lipase 5 (TGL5, YOR081C, Q12043); Lipase 4 (TGL4, YKR089C, P36165); Phosphatidylglycerophosphatase GEP4, mitochondrial (GEP4, YHR100C, P38812); Taz1p (N1NWI7); Cld1p (N1P9W4); Mitochondrial distribution and morphology protein 35 (MDM35, YKL053C-A, O60200); Mitochondrial distribution and morphology protein 10 (MDM10, YAL010C, P18409); Maintenance of mitochondrial morphology protein 1 (MMM1, YLL006W, P41800); Mitochondrial distribution and morphology protein 34 (MDM34, YGL219C, P53083); Phosphatidate cytidylyltransferase, mitochondrial (TAM41, YGR046W, P53230); Protein UPS1, mitochondrial (UPS1, YLR193C, Q05776); Lysophosphatidic acid:oleoyl-CoA acyltransferase 1 (LOA1, YPR139C, Q06508); Mitochondrial distribution and morphology protein 12 (MDM12, YOL009C, Q92328)

Metabolites:
Coenzyme A; Glycerol 3-phosphate; Pyrophosphate; LPA(16:0/0:0); Cytidine triphosphate; Palmityl-CoA; Dihydroxyacetone phosphate; Cytidine monophosphate; NADPH; NADP; hexadec-2-enoyl-CoA; palmitoyl-CoA; hydron; water; phosphate; PA(16:0/16:1(9Z)); CL(10:0/16:0/18:0/18:1(11Z)); 1-MLCL(0:0/10:0/16:0/18:0); 2-MLCL(10:0/16:0/18:0/0:0); CDP-DG(10:0/16:0); CDP-DG(18:0/18:1(11Z)); PA(10:0/16:0); PGP(16:0/16:0); PG(16:0/16:0); Glycerone phosphate